Pentose phosphate pathway in Bacteroides sp 3 1 19
Subsystem of AGORA2 Bacteroides sp 3 1 19, a genome-scale metabolic model of Bacteroides sp 3 1 19, version 2.01. It holds 18 reactions and 22 genes.

reaction | equation | compartment | EC | gene rule | PMID
DRBK: Deoxyribokinase | ATP + 2-deoxy-D-ribose → 2-deoxy-D-ribose 5-phosphate(2-) + ADP + H+ | cytosol | 2.7.1.15 | 469592.4.peg.1293 or 469592.4.peg.230 or 469592.4.peg.543 | -
DRPAr: 2-Deoxy-D-ribose-5-phosphate acetaldehyde-lyase | 2-deoxy-D-ribose 5-phosphate(2-) ⇌ Acetaldehyde + Glyceraldehyde 3-phosphate | cytosol | 4.1.2.4 | 469592.4.peg.841 | -
EDA_R: 2-dehydro-3-deoxy-D-gluconate-6-phosphate | 2-Dehydro-3-deoxy-D-gluconate 6-phosphate ⇌ Glyceraldehyde 3-phosphate + Pyruvate | cytosol | 4.1.2.14 | 469592.4.97_1.peg | -
TALA: Transaldolase | Glyceraldehyde 3-phosphate + Sedoheptulose 7-phosphate ⇌ D-Erythrose 4-phosphate + D-Fructose 6-phosphate | cytosol | 2.2.1.2 | 469592.4.856_41.peg | -
FBA3: Sedoheptulose 1,7-bisphosphate D-glyceraldehyde-3-phosphate-lyase | Sedoheptulose 1,7-bisphosphate ⇌ Dihydroxyacetone phosphate + D-Erythrose 4-phosphate | cytosol | 4.1.2.13 | 469592.4.peg.2360 or 469592.4.peg.2646 or 469592.4.peg.388 | -
TKT2: Transketolase | D-Erythrose 4-phosphate + D-xylulose 5-phosphate(2-) ⇌ D-Fructose 6-phosphate + Glyceraldehyde 3-phosphate | cytosol | 2.2.1.1 | 469592.4.1282_42.peg | -
TKT1: Transketolase | alpha-D-Ribose 5-phosphate + D-xylulose 5-phosphate(2-) ⇌ Glyceraldehyde 3-phosphate + Sedoheptulose 7-phosphate | cytosol | 2.2.1.1 | 469592.4.1282_42.peg | -
PFK_3: ATPSedoheptulose 7-phosphate 1-phosphotransferase | ATP + Sedoheptulose 7-phosphate → ADP + H+ + Sedoheptulose 1,7-bisphosphate | cytosol | 2.7.1.11 | 469592.4.peg.384 or 469592.4.peg.3991 or 469592.4.peg.636 | -
G15LACH: D-Glucono-1,5-lactone lactonohydrolase | Gluconolactone + H2O ⇌ D-gluconate + H+ | cytosol | 3.1.1.17 | 469592.4.peg.213 | -
G6PBDH: beta-D-Glucose-6-phosphateNADP+ 1-oxoreductase | beta-D-glucose 6-phosphate + NADP+ ⇌ 6-phospho-D-glucono-1,5-lactone + H+ + NADPH | cytosol | 1.1.1.49 | 469592.4.1455_46.peg | -
PGL: 6-Phosphogluconolactonase | 6-phospho-D-glucono-1,5-lactone + H2O → 6-Phospho-D-gluconate + H+ | cytosol | 3.1.1.31 | 469592.4.1456_32.peg | -
GND: Phosphogluconate Dehydrogenase | 6-Phospho-D-gluconate + NADP+ → CO2 + NADPH + D-ribulose 5-phosphate(2-) | cytosol | 1.1.1.351, 1.1.1.44 | 469592.4.1454_18.peg | -
RPE: Ribulose 5-Phosphate 3-Epimerase | D-ribulose 5-phosphate(2-) ⇌ D-xylulose 5-phosphate(2-) | cytosol | 5.1.3.1 | 469592.4.peg.1254 | -
RPI: Ribose-5-Phosphate Isomerase | alpha-D-Ribose 5-phosphate ⇌ D-ribulose 5-phosphate(2-) | cytosol | 5.3.1.6 | 469592.4.1281_40.peg or 469592.4.2172_39.peg | -
G6PDH2: glucose 6-phosphate dehydrogenase | D-Glucose 6-phosphate + NADP+ → 6-phospho-D-glucono-1,5-lactone + H+ + NADPH | cytosol | - | 469592.4.1455_46.peg | -
RBK: Ribokinase | ATP + D-ribose → ADP + H+ + alpha-D-Ribose 5-phosphate | cytosol | 2.7.1.15 | 469592.4.peg.1293 or 469592.4.peg.230 or 469592.4.peg.543 | -
PRPPS: Phosphoribosylpyrophosphate Synthetase | ATP + alpha-D-Ribose 5-phosphate ⇌ AMP + H+ + 5-Phospho-alpha-D-ribose 1-diphosphate | cytosol | 2.7.6.1 | 469592.4.peg.670 | -
XYLK: Xylulokinase | ATP + D-xylulose → ADP + H+ + D-xylulose 5-phosphate(2-) | cytosol | 2.7.1.17 | 469592.4.peg.1582 | -